One subsystem of AGORA 1.03 Bifidobacterium bifidum BGN4, a genome-scale metabolic model of Bifidobacterium bifidum BGN4: 12 reactions and 10 genes.

1. adenylsuccinate lyase, EC 4.3.2.2
   N6-(1,2-Dicarboxyethyl)-AMP <=> AMP + Fumarate  (cytosol)
   Genes: 484020.6.peg.632

2. adenylosuccinate lyase, EC 4.3.2.2
   (S)-2-[5-Amino-1-(5-phospho-D-ribosyl)imidazole-4-carboxamido]succinate <=> 5-Amino-1-(5-Phospho-D-ribosyl)imidazole-4-carboxamide + Fumarate  (cytosol)
   Genes: 484020.6.peg.632

3. Phosphoribosylaminoimidazolecarboxamide Formyltransferase, EC 2.1.2.3
   10-Formyltetrahydrofolate + 5-Amino-1-(5-Phospho-D-ribosyl)imidazole-4-carboxamide <=> 5-Formamido-1-(5-phospho-D-ribosyl)imidazole-4-carboxamide + 5,6,7,8-Tetrahydrofolate  (cytosol)
   Genes: 484020.6.peg.944

4. IMP Cyclohydrolase, EC 2.1.2.3, 3.5.4.10
   H2O + IMP <=> 5-Formamido-1-(5-phospho-D-ribosyl)imidazole-4-carboxamide  (cytosol)
   Genes: 484020.6.peg.944

5. Glutamine Phosphoribosyldiphosphate Amidotransferase, EC 2.4.2.14
   L-glutamine + H2O + 5-Phospho-alpha-D-ribose 1-diphosphate => L-glutamate(1-) + Diphosphate + 5-Phospho-beta-D-ribosylamine  (cytosol)
   Genes: 484020.6.peg.1313

6. phosphoribosylglycinamide synthetase
   ATP + Glycine + 5-Phospho-beta-D-ribosylamine => ADP + N1-(5-Phospho-D-ribosyl)glycinamide + H+ + phosphate  (cytosol)
   Genes: 484020.6.peg.1315

7. phosphoribosylglycinamide formyltransferase, irreversible
   10-Formyltetrahydrofolate + N1-(5-Phospho-D-ribosyl)glycinamide => N2-Formyl-N1-(5-phospho-D-ribosyl)glycinamide + H+ + 5,6,7,8-Tetrahydrofolate  (cytosol)
   Genes: 484020.6.peg.1303

8. Phosphoribosylformylglycinamidine Synthase, EC 6.3.5.3
   ATP + N2-Formyl-N1-(5-phospho-D-ribosyl)glycinamide + L-glutamine + H2O => ADP + 2-(Formamido)-N1-(5-phospho-D-ribosyl)acetamidine + L-glutamate(1-) + H+ + phosphate  (cytosol)
   Genes: 484020.6.peg.1305

9. phosphoribosylaminoimidazole synthase, EC 6.3.3.1
   ATP + 2-(Formamido)-N1-(5-phospho-D-ribosyl)acetamidine => ADP + 5-amino-1-(5-phospho-D-ribosyl)imidazole + 2 H+ + phosphate  (cytosol)
   Genes: 484020.6.peg.1314

10. Phosphoribosylaminoimidazole carboxylase
   5-amino-1-(5-phospho-D-ribosyl)imidazole + ATP + Bicarbonate => 5-amino-1-(5-phospho-D-ribosyl)imidazole-4-carboxylate + ADP + H+ + phosphate  (cytosol)
   Genes: 484020.6.peg.1330 and 484020.6.peg.1331

11. phosphoribosylaminoimidazolesuccinocarboxamide synthase, EC 6.3.2.6
   5-amino-1-(5-phospho-D-ribosyl)imidazole-4-carboxylate + L-aspartate(1-) + ATP => (S)-2-[5-Amino-1-(5-phospho-D-ribosyl)imidazole-4-carboxamido]succinate + ADP + H+ + phosphate  (cytosol)
   Genes: 484020.6.peg.1304

12. GAR transformylase-T, EC 2.1.2, 2.1.2.-
   ATP + Formate + N1-(5-Phospho-D-ribosyl)glycinamide => ADP + N2-Formyl-N1-(5-phospho-D-ribosyl)glycinamide + H+ + phosphate  (cytosol)
   Genes: 484020.6.peg.1303

Genes: 484020.6.peg.632, 484020.6.peg.944, 484020.6.peg.1330, 484020.6.peg.1331, 484020.6.peg.1303, 484020.6.peg.1313, 484020.6.peg.1315, 484020.6.peg.1314, 484020.6.peg.1304, 484020.6.peg.1305

Subsystem: Purine synthesis